One subsystem of Automatically generated model for Zebrafish-Liver-wt - Zebrafish-Liver-wt (SimonLammmm/ad-pd-retinoid), a genome-scale metabolic model of an organism or community that the file does not name: 45 reactions.
The model file names no subsystems; reactions are grouped by the subsystem or pathway that their identifiers have in BiGG, VMH, KEGG or MetaCyc, so a group may be only a fragment of its pathway.

- Cu2+ [Golgi apparatus lumen] → Cu2+ [cytoplasm]. Transport of Copper [Golgi membrane], no gene assigned.
- Calcium [endoplasmic reticulum lumen] → Calcium [cytoplasm]. Transport of Calcium cation [endoplasmic reticulum membrane], no gene assigned.
- Calcium [extracellular space] → Calcium [cytoplasm]. Transport of Calcium cation [plasma membrane], no gene assigned.
- Oxidized thioredoxin [nucleoplasm] → Oxidized thioredoxin [cytoplasm]. Transport of Thioredoxin disulfide [nuclear membrane], no gene assigned.
- NMN [peroxisomal matrix] → NMN [cytoplasm]. Transport of Nicotinamide D-ribonucleotide [peroxisomal membrane], no gene assigned.
- 5htrp c [extracellular space] → 5htrp c [cytoplasm]. Transport of 5-Hydroxy-L-tryptophan [plasma membrane], no gene assigned.
- Adrnl c [extracellular space] → Adrnl c [cytoplasm]. Transport of L-Adrenaline [plasma membrane], no gene assigned.
- Pantetheine 4'-phosphate [extracellular space] → Pantetheine 4'-phosphate [cytoplasm]. Transport of Pantetheine 4'-phosphate [plasma membrane], no gene assigned.
- Beta-D-fructose [extracellular space] → Beta-D-fructose [cytoplasm]. Transport of beta-D-Fructose [plasma membrane], no gene assigned.
- Estriolglc c [extracellular space] → Estriolglc c [cytoplasm]. Transport of 16-Glucuronide-estriol [plasma membrane], no gene assigned.
- Arsenite [endoplasmic reticulum lumen] → Arsenite [cytoplasm]. Transport of Arsenite [endoplasmic reticulum membrane], no gene assigned.
- Tststeroneglc c [extracellular space] → Tststeroneglc c [cytoplasm]. Transport of Testosterone glucuronide [plasma membrane], no gene assigned.
- Andrstrnglc c [extracellular space] → Andrstrnglc c [cytoplasm]. Transport of Androsterone glucuronide [plasma membrane], no gene assigned.
- Ahandrostanglc c [extracellular space] → Ahandrostanglc c [cytoplasm]. Transport of Etiocholan-3alpha-ol-17-one 3-glucuronide [plasma membrane], no gene assigned.
- Phosphatidylserine [membrane] → Phosphatidylserine [mitochondrial inner membrane]. Transport of Phosphatidylserine [mitochondrial membrane], no gene assigned.
- Protoheme [cytoplasm] → Protoheme [extracellular space]. Transport of Heme [plasma membrane], no gene assigned.
- GTP [cytoplasm] → GTP [extracellular space]. Transport of GTP [plasma membrane], no gene assigned.
- CTP [cytoplasm] → CTP [extracellular space]. Transport of CTP [plasma membrane], no gene assigned.
- UTP [cytoplasm] → UTP [extracellular space]. Transport of UTP [plasma membrane], no gene assigned.
- Dimethylallyl diphosphate [peroxisomal matrix] → Dimethylallyl diphosphate [cytoplasm]. Transport of Dimethylallyl diphosphate [peroxisomal membrane], no gene assigned.
- Reduced thioredoxin [cytoplasm] → Reduced thioredoxin [nucleoplasm]. Transport of Thioredoxin [nuclear membrane], no gene assigned.
- DTTP [cytoplasm] → DTTP [extracellular space]. Transport of dTTP [plasma membrane], no gene assigned.
- L-Cystine [cytoplasm] → L-Cystine [extracellular space]. Transport of L-Cystine [plasma membrane], no gene assigned.
- Deoxyuridine [cytoplasm] → Deoxyuridine [mitochondrial matrix]. Transport of Deoxyuridine [mitochondrial membrane], no gene assigned.
- Xanthosine 5'-phosphate [cytoplasm] → Xanthosine 5'-phosphate [extracellular space]. Transport of Xanthosine 5'-phosphate [plasma membrane], no gene assigned.
- Dephospho-CoA [cytoplasm] → Dephospho-CoA [extracellular space]. Transport of Dephospho-CoA [plasma membrane], no gene assigned.
- R 5-Diphosphomevalonate C6H10O10P2 [cytoplasm] → R 5-Diphosphomevalonate C6H10O10P2 [peroxisomal matrix]. Transport of (R)-5-Diphosphomevalonate [peroxisomal membrane], no gene assigned.
- Ach c [extracellular space] → Ach c [cytoplasm]. Transport of Acetylcholine [plasma membrane], no gene assigned.
- Monoacylglycerol [cytoplasm] ⇌ 3 Monoacylglycerol [extracellular space]. Mono-acylglycerol transport, no gene assigned.
- L-Arginine [extracellular space] → L-Arginine [cytoplasm]. L-arginine transport via diffusion (extracellular to cytosol), no gene assigned.
- 2 Bicarbonate [cytoplasm] + Chloride [extracellular space] → 2 Bicarbonate [extracellular space] + Chloride [cytoplasm]. chloride transport via bicarbonate countertransport (1:2), no gene assigned.
- L-Carnitine [extracellular space] → L-Carnitine [cytoplasm]. L-carnitine transport via diffusion, irreversible, no gene assigned.
- Glycine [extracellular space] + L-Cysteine [cytoplasm] ⇌ Glycine [cytoplasm] + L-Cysteine [extracellular space]. L-cysteine/glycine reversible exchanger, no gene assigned.
- H+ [extracellular space] + D-Alanine [extracellular space] ⇌ proton [cytoplasm] + D-Alanine [cytoplasm]. D-alanine transport via proton symport, no gene assigned.
- Formate [mitochondrial matrix] ⇌ Formate [cytoplasm]. formate mitochondrial transport, no gene assigned.
- D-glucose [extracellular space] ⇌ D-glucose [cytoplasm]. glucose transport (uniport), no gene assigned.
- L-Lysine [extracellular space] → L-Lysine [cytoplasm]. L-lysine transport via diffusion (extracellular to cytosol), no gene assigned.
- O2 [cytoplasm] ⇌ O2 [endoplasmic reticulum lumen]. Exchange oxygen, endoplasmicreticulum, no gene assigned.
- Fe3+ [cytoplasm] → Fe3+ [extracellular space]. transport of ferrous iron into blood [cytosol], no gene assigned.
- Phosphatidylcholine [cytoplasm] → Phosphatidylcholine [extracellular space]. phosphatidylcholine transport transported in chylomicrons into lymph, no gene assigned.
- H+ [mitochondrial intermembrane space] → H+ [mitochondrial matrix]. Uncoupling protein [mitochondria], no gene assigned.
- Fatty acid [cytoplasm] → R total [extracellular space]. transport of fatty acid[peroxisome], no gene assigned.
- ATP [cytoplasm] + Coenzyme A [cytoplasm] + R total [extracellular space] → Diphosphate [cytoplasm] + AMP [cytoplasm] + Acyl-CoA [cytoplasm]. [plasma membrane], no gene assigned.
- Ornithine [cytoplasm] → Ornithine [extracellular space]. Transport of L-Ornithine [plasma membrane], no gene assigned.
- Ornithine [extracellular space] → Ornithine [cytoplasm]. ornithine transport via diffusion (extracellular to cytosol), no gene assigned.

Subsystem: Transport